Viral life cycle - HIV-1 - Escherichia coli ABU 83972
KEGG pathway eab03250
Organism: Escherichia coli ABU 83972 (Prokaryotes > Bacteria > Enterobacteria > Escherichia)
Projected from a reference pathway through KEGG orthologs, so not all of it need apply to this organism.
Class: Genetic Information Processing > Information processing in viruses

Genes
- ppiA (ECABU_c37870): peptidyl-prolyl cis-trans isomerase A [K03767; EC 5.2.1.8]
